AGORA2 Pseudomonas putida S16: Nitrogen metabolism
Organism: Pseudomonas putida S16
5 reactions and 4 genes.
Reactions are grouped by the subsystem they have in other AGORA2 strains.

- Nicotinamide adenine dinucleotide - reduced + 2 Nitric oxide + 2 O2 -> proton + Nicotinamide adenine dinucleotide + 2 Nitrate in the cytoplasm. nitric oxide dioxygenase (EC 1.14.12.17), encoded by 1042876.5.871_87.peg.
- proton + Nicotinamide adenine dinucleotide - reduced + Nitrate -> Water + Nicotinamide adenine dinucleotide + Nitrite in the cytoplasm. nitrate reductase NADH (EC 1.7.1.1), encoded by 1042876.5.1364_37.peg or 1042876.5.171_37.peg.
- proton + Nicotinamide adenine dinucleotide phosphate - reduced + Nitrate -> Water + Nicotinamide adenine dinucleotide phosphate + Nitrite in the cytoplasm. nitrate reductase NADPH (EC 1.7.1.3), encoded by 1042876.5.1364_37.peg or 1042876.5.171_37.peg.
- Nicotinamide adenine dinucleotide phosphate - reduced + 2 Nitric oxide + 2 O2 -> proton + Nicotinamide adenine dinucleotide phosphate + 2 Nitrate in the cytoplasm. nitric oxide dioxygenase (EC 1.14.12.17), encoded by 1042876.5.871_87.peg.
- Water + 2 proton + (-)-Ureidoglycolate -> Carbon dioxide + glyoxylate + 2 Ammonium in the cytoplasm. Ureidoglycolate hydrolase (EC 3.5.3.19), encoded by PPS_RS19150.

Genes: 1042876.5.871_87.peg, 1042876.5.1364_37.peg, 1042876.5.171_37.peg, PPS_RS19150